One subsystem of AGORA2 Streptococcus agalactiae FSL S3 277, a genome-scale metabolic model of Streptococcus agalactiae FSL S3 277, version 2.01: 18 reactions and 24 genes.

reaction | equation | compartment | EC | gene rule | PMID
Hexosaminidase | N,N-diacetylchitobiose + H2O <-> 2 N-acetyl-D-glucosamine | cytosol | 3.2.1.52 | SAG0021_RS119705 | -
N-Acetylglucosamine Kinase | N-acetyl-D-glucosamine + ATP -> N-acetyl-D-glucosamine 6-phosphate(2-) + ADP + H+ | cytosol | 2.7.1.59 | - | -
N-Acetylglucosamine-6-Phosphate Deacetylase | N-acetyl-D-glucosamine 6-phosphate(2-) + H2O -> Acetate + D-Glucosamine 6-phosphate | cytosol | 3.5.1.25 | SAG0021_RS119085 or WP_000170478.1 | -
Glucosamine-6-Phosphate Deaminase | D-Glucosamine 6-phosphate + H2O -> D-Fructose 6-phosphate + Ammonium | cytosol | 3.5.99.6 | SAG0021_RS120185 or WP_001263959.1 | -
Glutamine-Fructose-6-Phosphate Transaminase | D-Fructose 6-phosphate + L-glutamine -> D-Glucosamine 6-phosphate + L-glutamate | cytosol | 2.6.1.16 | 1154781.3.582.peg | -
N-acetylmannosamine 6-phosphate epimerase | N-acetyl-D-mannosamine 6-phosphate(2-) <-> N-acetyl-D-glucosamine 6-phosphate(2-) | cytosol | 5.1.3.9 | SAG0021_RS122070 or WP_001120322.1 | -
UDPglucosamine 4-epimerase | UDP-glucosamine <-> UDP-galactosamine | cytosol | - | WP_000279622.1 or SAG0021_RS120270 | -
UDP-N-Acetylglucosamine Diphosphorylase | N-Acetyl-D-glucosamine 1-phosphate + H+ + UTP -> Diphosphate + UDP-N-acetyl-alpha-D-glucosamine(2-) | cytosol | 2.7.7.23 | 1154781.3.485_5_4.peg | -
UDP-N-acetylglucosamine 2-epimerase | UDP-N-acetyl-alpha-D-glucosamine(2-) <-> UDP-N-acetyl-D-mannosamine | cytosol | 5.1.3.14 | neuC [WP_000717636.1] or SAG0021_RS115205 | -
beta-1,4-N-acetylmannosaminyltransferase | UDP-N-acetyl-D-mannosamine + Undecaprenyl diphospho N-acetyl-glucosamine <-> N-Acetyl-beta-D-mannosaminyl-1,4-N-acetyl-D- glucosaminyldiphosphoundecaprenol + H+ + UDP | cytosol | 2.4.1.187 | - | -
UDP-N-acetyl-D-glucosamine 2-epimerase (Hydrolysis) | H2O + UDP-N-acetyl-alpha-D-glucosamine(2-) <-> N-acetyl-D-mannosamine + H+ + UDP | cytosol | 3.2.1.183, 5.1.3.14, 5.1.3.7 | neuC [WP_000717636.1] or SAG0021_RS115205 | -
N-acetylneuraminate synthase | N-acetyl-D-mannosamine + H2O + Phosphoenolpyruvate -> N-acetylneuraminate + phosphate | cytosol | 2.5.1.56, 4.1.3.19 | (SAG0021_RS115210 or WP_000262517.1) or WP_000587275.1 | -
N-Acetylneuraminate lyase | N-acetylneuraminate -> N-acetyl-D-mannosamine + Pyruvate | cytosol | 4.1.3.3 | (SAG0021_RS122040 or WP_000654092.1) or (SAG0021_RS122040 or WP_000654092.1) | -
N-Acetyl-D-Mannosamine Kinase | N-acetyl-D-mannosamine + ATP -> N-acetyl-D-mannosamine 6-phosphate(2-) + ADP + H+ | cytosol | 2.7.1.60 | SAG0021_RS122035 | -
N-Acetylneuraminate 9-Phosphate Pyruvate-Lyase (Pyruvate-Phosphorylating) | N-acetyl-D-mannosamine 6-phosphate(2-) + H2O + Phosphoenolpyruvate -> N-Acetylneuraminate 9-phosphate + phosphate | cytosol | 2.5.1.57 | WP_000587275.1 | -
CMP Sialic Acid Synthase | N-acetylneuraminate + CTP -> CMP-N-acetyl-beta-neuraminate(2-) + Diphosphate | cytosol | 2.7.7.43 | SAG0021_RS115195 | -
UDP-N-Acetylglucosamine 4-Epimerase | UDP-N-acetyl-alpha-D-glucosamine(2-) <-> UDP-N-acetyl-D-galactosamine(2-) | cytosol | 5.1.3.7 | SAG0021_RS120270 or WP_000279622.1 | -
UDP-N-acetylglucosamine 1-carboxyvinyltransferase (EC 2.5.1.7) | Phosphoenolpyruvate + UDP-N-acetyl-alpha-D-glucosamine(2-) <-> phosphate + UDP-N-acetyl-3-O-(1-carboxyvinyl)-D-glucosamine | cytosol | 2.5.1.7 | SAG0021_RS116505 or WP_001226232.1 or SAG0021_RS122905 or WP_000357880.1 | -

Genes: WP_000587275.1, SAG0021_RS115210, WP_000262517.1, SAG0021_RS122040, WP_000654092.1, SAG0021_RS119085, WP_000170478.1, SAG0021_RS119705, SAG0021_RS122070, WP_001120322.1, SAG0021_RS122035, SAG0021_RS115195, WP_000279622.1, SAG0021_RS120270, SAG0021_RS120185, WP_001263959.1, 1154781.3.582.peg, neuC, SAG0021_RS115205, SAG0021_RS116505, WP_001226232.1, SAG0021_RS122905, WP_000357880.1, 1154781.3.485_5_4.peg

Subsystem: Aminosugar metabolism